One subsystem of AGORA2 Moraxella catarrhalis 7169, a genome-scale metabolic model of Moraxella catarrhalis 7169, version 2.01: 18 reactions and 19 genes.
Reactions are grouped by the subsystem they have in other AGORA2 strains.

- FADH2 + Ubiquinone-8 <-> FAD + Ubiquinol-8 in the cytoplasm. succinate dehyrdogenase (EC 1.3.99.1), encoded by ((E9G_RS01730 or WP_003661012.1) and E9G_RS01735) or E9G_RS01720 or E9G_RS01725.
- dihydrolipoamide + Succinyl-CoA -> S-Succinyldihydrolipoamide + CoA in the cytoplasm. succinyl-CoA:enzyme N6-(dihydrolipoyl)lysine S-succinyltransferase, irreversible, encoded by 857581.3.369_11.peg or 857581.3.370_12.peg or 857581.3.371_13.peg.
- 3-Carboxy-1-hydroxypropyl-ThPP + lipoamide <-> S-Succinyldihydrolipoamide + Thiamine diphosphate in the cytoplasm. 3-Carboxy-1-hydroxypropyl-ThPP:lipoamide (EC 1.2.4.2), encoded by 857581.3.369_11.peg or 857581.3.370_12.peg or 857581.3.371_13.peg.
- 2-Oxoglutarate + H+ + Thiamine diphosphate -> 3-Carboxy-1-hydroxypropyl-ThPP + CO2 in the cytoplasm. 2-oxoglutarate dehydrogenase (EC 1.2.4.2), encoded by 857581.3.369_11.peg or 857581.3.370_12.peg or 857581.3.371_13.peg.
- Citrate <-> Isocitrate in the cytoplasm. Aconitase (EC 4.2.1.3), no gene assigned.
- cis-Aconitate + H2O <-> Isocitrate in the cytoplasm. aconitase (half-reaction B, Isocitrate hydro-lyase) (EC 4.2.1.3), encoded by E9G_RS03230 or (unknown gene and E9G_RS03230).
- Isocitrate + NADP+ -> 2-Oxoglutarate + CO2 + NADPH in the cytoplasm. Isocitrate Dehydrogenase (NADP) (EC 1.1.1.42), encoded by 857581.3.635_10.peg or 857581.3.635_10.peg.
- Isocitrate -> glyoxylate + Succinate in the cytoplasm. Isocitrate lyase (EC 4.1.3.1), encoded by 857581.3.196_41.peg.
- FAD + Succinate <-> FADH2 + Fumarate in the cytoplasm. succinate dehydrogenase (EC 1.3.5.2), no gene assigned.
- Fumarate + Ubiquinol-8 -> Ubiquinone-8 + Succinate in the cytoplasm. fumarate reductase (EC 1.3.99.1), no gene assigned.
- Ubiquinone-8 + Succinate -> Fumarate + Ubiquinol-8 in the cytoplasm. succinate dehydrogenase (irreversible) (EC 1.3.5.2), encoded by 857581.3.365_29.peg or 857581.3.366_33.peg.
- Fumarate + H2O <-> L-malate in the cytoplasm. Fumarase (EC 4.2.1.2), encoded by 857581.3.1389_36.peg or 857581.3.1925_34.peg.
- L-malate + NAD+ <-> H+ + NADH + Oxaloacetate in the cytoplasm. Malate Dehydrogenase (EC 1.1.1.299, 1.1.1.37), encoded by 857581.3.1812_38.peg.
- Acetyl-CoA + H2O + Oxaloacetate -> Citrate + CoA + H+ in the cytoplasm. citrate synthase (EC 2.3.3.1, 2.3.3.16, 2.3.3.3), no gene assigned.
- Citrate <-> cis-Aconitate + H2O in the cytoplasm. aconitase (half-reaction A, Citrate hydro-lyase) (EC 4.2.1.3), encoded by E9G_RS03230 or (unknown gene and E9G_RS03230).
- Citrate + CoA + H+ <-> Acetyl-CoA + H2O + Oxaloacetate in the cytoplasm. Oxaloacetate synthase, reversible (EC 2.3.3.1, 2.3.3.3, 4.1.3.7), encoded by 857581.3.364.peg.
- ITP(3-) + Oxaloacetate -> CO2 + IDP(3-) + Phosphoenolpyruvate in the cytoplasm. ITP oxaloacetate carboxy lyase adding ITP phosphoenolpyruvate forming, irreversible, encoded by E9G_RS08000 or coaBC [WP_003660345.1].
- Menaquinone 8 + Succinate -> Fumarate + Menaquinol 8 in the cytoplasm. succinate dehydrogenase (irreversible) (menaquinone8), encoded by 857581.3.365_29.peg or 857581.3.366_33.peg.

Genes: 857581.3.369_11.peg, 857581.3.370_12.peg, 857581.3.371_13.peg, E9G_RS03230, 857581.3.1389_36.peg, 857581.3.1925_34.peg, 857581.3.635_10.peg, 857581.3.196_41.peg, 857581.3.1812_38.peg, E9G_RS08000, coaBC, 857581.3.364.peg, E9G_RS01730, WP_003661012.1, E9G_RS01735, E9G_RS01720, E9G_RS01725, 857581.3.365_29.peg, 857581.3.366_33.peg

Subsystem: Citric acid cycle